A KEGG organism pathway
Organism: Burkholderia multivorans ATCC BAA-247 (Prokaryotes > Bacteria > Betaproteobacteria > Burkholderia)
The steps and any description are KEGG's general ones. This genome's genes are matched to them by orthology.

Interactions and regulation (reference wiring, genes placed by orthology)
- Key: -> activation, -| inhibition, => induced expression, =| repressed expression, --- binding, -+- dissociation, ..> indirect effect, -/- lost interaction, ... state change.
- NP80_2750 [acrA] --- NP80_2749 [acrB]
- the complex of NP80_2750 [acrA] + NP80_2749 [acrB] --- NP80_3163 [tolC]
- lpxA -> KDO2-lipid A

Genes
- NP80_1920: glycosyltransferase like 2 family protein [K10012; EC 2.4.2.53]
- NP80_1923: polysaccharide deacetylase family protein [K13014; EC 3.5.1.-]
- NP80_2705: N-acetylmuramoyl-L-alanine amidase family protein [K01448; EC 3.5.1.28]
- NP80_2756: peptidase Do family protein [K04771; EC 3.4.21.107]
- NP80_1232: peptidase Do family protein [K04771; EC 3.4.21.107]
- NP80_4477: PDZ domain protein [K04771; EC 3.4.21.107]
- NP80_3039: DSBA-like thioredoxin domain protein [K03673; EC 1.8.4.15]
- NP80_2142: cyclophilin type peptidyl-prolyl cis-trans isomerase/CLD family protein [K03767; EC 5.2.1.8]
- NP80_2750: efflux transporter, RND family, MFP subunit [K03585]
- NP80_2749: RND transporter, hydrophobe/amphiphile efflux-1 family protein [K18138]
- NP80_3163: outer membrane efflux family protein [K12340]
- lpxA (NP80_2066): acyl-[acyl-carrier-protein]-UDP-N-acetylglucosamine O-acyltransferase [K00677; EC 2.3.1.129]
- NP80_4463: hypothetical protein [K14205; EC 2.3.2.3]

Name of this pathway: Cationic antimicrobial peptide (CAMP) resistance - Burkholderia multivorans ATCC BAA-247
KEGG pathway bmul01503
Class: Human Diseases > Drug resistance: antimicrobial

Cationic antimicrobial peptides (CAMPs) play an important role in host defense against microbial infection and are key components of the innate immune response. These are found among all classes of life ranging from prokaryotes to humans. In addition to the natural peptides, thousands of synthetic variants have been produced. CAMPs weaken the integrity of the bacterial inner and outer membranes and subsequently kill bacterial cells. On the other hand, bacteria have developed a number of mechanisms against CAMPs. These resistance mechanisms include decreased affinity to CAMPs by substitution of anionic cell surface constituents with cationic molecules; biosynthesis and crosslinking of cell envelope components; external trapping mechanisms that bind or neutralize the CAMPs by direct secretion of proteins, or the release of CAMPs binding molecules from the host cell surface; membrane efflux pumps; and production of peptidases.
